One subsystem of Path2Models BMID000000140695, a genome-scale metabolic model of Erysipelothrix rhusiopathiae (strain Fujisawa): 5 reactions and 5 genes.
The model assigns no subsystems; reactions are grouped by the KEGG pathway of their KEGG reaction, so a group may be only a fragment of its pathway. Arrows are two-way because the pipeline did not curate directions.

- CoA + acetoacetyl-CoA(4-) <=> 2 acetyl-CoA(4-) in the intracellular. Acetyl-CoA:acetyl-CoA C-acetyltransferase (EC 2.3.1.16, 2.3.1.9), encoded by ERH_RS08405 [ERH_1639].
- ATP + propionate <=> propanoyl phosphate + ADP in the intracellular. ATP:propanoate phosphotransferase (EC 2.7.2.1, 2.7.2.15), encoded by ERH_RS04675 [ERH_0924].
- CoA + propanoyl phosphate <=> propionyl-CoA(4-) + phosphate in the intracellular. propanoyl-CoA:phosphate propanoyltransferase (EC 2.3.1.8, 2.3.1.n10), encoded by pta [ERH_0197].
- formate + propionyl-CoA(4-) <=> CoA + 2-oxobutanoate in the intracellular. propanoyl-CoA:formate C-propanoyltransferase (EC 2.3.1.54), encoded by pflB [ERH_0397].
- H(+) + NADH(2-) + 2-oxobutanoate <=> 2-hydroxybutyrate + NAD(+) in the intracellular. 2-Hydroxybutyrate:NAD+ oxidoreductase (EC 1.1.1.27), encoded by ERH_RS00460 [ERH_0086].

Genes: ERH_RS08405, pta, pflB, ERH_RS04675, ERH_RS00460

Subsystem: Propanoate metabolism